AGORA2 Roseburia nov ERR1204035: Nucleotide interconversion
Organism: Roseburia nov ERR1204035
39 reactions and 24 genes.

1. Adenylate Kinase (ADK1), EC 2.7.4.3
   AMP + ATP <-> 2 ADP  (cytosol)
   Genes: ERR1204035.contigs.RAST.CDS.2089
   Rhea 12976; KEGG R00127; MetaNetX MNXR95450

2. Adenylate Cyclase (ADNCYC), EC 4.6.1.1
   ATP -> 3,5-cyclic AMP(1-) + Diphosphate  (cytosol)
   Genes: ERR1204035.contigs.RAST.CDS.2942 or ERR1204035.contigs.RAST.CDS.2942
   Rhea 15392; KEGG R00089; MetaNetX MNXR95444

3. ADPribose Diphosphatase (ADPRDP), EC 3.6.1.13
   ADPribose + H2O -> AMP + 2 H+ + alpha-D-Ribose 5-phosphate  (cytosol)
   Genes: ERR1204035.contigs.RAST.CDS.2678
   MetaNetX MNXR95480

4. Adenylosuccinate Synthase (ADSS), EC 6.3.4.4
   L-aspartate + GTP + IMP -> N6-(1,2-Dicarboxyethyl)-AMP + GDP + 2 H+ + phosphate  (cytosol)
   Genes: ERR1204035.contigs.RAST.CDS.1750
   Rhea 15756; KEGG R01135; MetaNetX MNXR95495

5. 3, 5-Bisphosphate Nucleotidase (BPNT), EC 3.1.3.7, 3.1.3.97
   H2O + adenosine 3,5-bismonophosphate(4-) -> AMP + phosphate  (cytosol)
   Rhea 10043; KEGG R00188; MetaNetX MNXR96321

6. ATPcytidine 5-Phosphotransferase (CYTDK1), EC 2.7.1.213, 2.7.1.48
   ATP + Cytidine -> ADP + CMP + H+  (cytosol)
   Genes: ERR1204035.contigs.RAST.CDS.3763 or ERR1204035.contigs.RAST.CDS.1733
   Rhea 24677; KEGG R00513; MetaNetX MNXR97041

7. cytidine kinase (GTP) (CYTDK2), EC 2.7.1.213, 2.7.1.48
   Cytidine + GTP -> CMP + GDP + H+  (cytosol)
   Genes: ERR1204035.contigs.RAST.CDS.3763 or ERR1204035.contigs.RAST.CDS.1733
   Rhea 28165; KEGG R00517; MetaNetX MNXR97042

8. ITPcytidine 5-phosphotransferase (CYTDK3), EC 2.7.4.14
   Cytidine + ITP(3-) -> CMP + H+ + IDP(3-)  (cytosol)
   Genes: ERR1204035.contigs.RAST.CDS.3537 or ERR1204035.contigs.RAST.CDS.1847 or ERR1204035.contigs.RAST.CDS.2844 or ERR1204035.contigs.RAST.CDS.1383 or ERR1204035.contigs.RAST.CDS.2171 or ERR1204035.contigs.RAST.CDS.2757
   MetaNetX MNXR73711

9. Cytidylate Kinase (CMP) (CYTK1), EC 2.7.4.14, 2.7.4.25
   ATP + CMP <-> ADP + CDP  (cytosol)
   Genes: ERR1204035.contigs.RAST.CDS.2757 or ERR1204035.contigs.RAST.CDS.1383 or ERR1204035.contigs.RAST.CDS.2171 or ERR1204035.contigs.RAST.CDS.3537 or ERR1204035.contigs.RAST.CDS.1847 or ERR1204035.contigs.RAST.CDS.2844
   Rhea 11603; KEGG R00512; MetaNetX MNXR97047

10. Cytidylate Kinase (dCMP) (CYTK2), EC 2.7.4.13, 2.7.4.14, 2.7.4.25
   ATP + dCMP <-> ADP + dCDP  (cytosol)
   Genes: ERR1204035.contigs.RAST.CDS.1383 or ERR1204035.contigs.RAST.CDS.2171 or ERR1204035.contigs.RAST.CDS.2757 or ERR1204035.contigs.RAST.CDS.1847 or ERR1204035.contigs.RAST.CDS.2844 or ERR1204035.contigs.RAST.CDS.3537
   Rhea 25097; KEGG R01665; MetaNetX MNXR97053

11. Deoxyguanylate Kinase (dGMP:ATP) (DGK1), EC 2.7.4.12, 2.7.4.13, 2.7.4.8
   ATP + dGMP <-> ADP + dGDP  (cytosol)
   Genes: ERR1204035.contigs.RAST.CDS.3488 or ERR1204035.contigs.RAST.CDS.730
   Rhea 12700; KEGG R02090; MetaNetX MNXR97320

12. Deoxyuridine Phosphorylase (DURIPP), EC 2.4.2.1, 2.4.2.2, 2.4.2.3, 2.4.2.4
   Deoxyuridine + phosphate <-> 2-Deoxy-D-ribose 1-phosphate + uracil  (cytosol)
   Genes: ERR1204035.contigs.RAST.CDS.1405
   Rhea 22827; KEGG R02484; MetaNetX MNXR97818

13. IMP Dehydrogenase (IMPD), EC 1.1.1.205
   H2O + IMP + NAD+ -> H+ + NADH + Xanthosine 5-phosphate  (cytosol)
   Genes: ERR1204035.contigs.RAST.CDS.916 or ERR1204035.contigs.RAST.CDS.146
   Rhea 11711; KEGG R01130; MetaNetX MNXR100830

14. GMP Synthase (GMPS2), EC 6.3.5.2
   ATP + L-glutamine + H2O + Xanthosine 5-phosphate -> AMP + L-glutamate + GMP + 2 H+ + Diphosphate  (cytosol)
   Genes: ERR1204035.contigs.RAST.CDS.3435
   Rhea 11683; KEGG R01231; MetaNetX MNXR100384

15. Guanylate Kinase (GMP:ATP) (GK1), EC 2.7.4.8
   ATP + GMP <-> ADP + GDP  (cytosol)
   Genes: ERR1204035.contigs.RAST.CDS.730 or ERR1204035.contigs.RAST.CDS.3488
   Rhea 20783; KEGG R00332; MetaNetX MNXR100144

16. guanylate kinase (GMPdATP) (GK2), EC 2.7.4.8
   dATP + GMP <-> dADP + GDP  (cytosol)
   Genes: ERR1204035.contigs.RAST.CDS.3488 or ERR1204035.contigs.RAST.CDS.730
   MetaNetX MNXR69139

17. ATP:AMP Phosphotransferase Ec:2.7.4.11 (r0345)
   ATP + dAMP(2-) <-> ADP + dADP  (cytosol)
   Genes: ERR1204035.contigs.RAST.CDS.2089
   MetaNetX MNXR68634

18. 5-Nucleotidase (GMP) (NTD9), EC 3.1.3.5
   GMP + H2O -> Guanosine + phosphate  (cytosol)
   Genes: ERR1204035.contigs.RAST.CDS.3274
   Rhea 27717; KEGG R01227; MetaNetX MNXR100381

19. 5-Nucleotidase (XMP) (NTD10), EC 3.1.3.5
   H2O + Xanthosine 5-phosphate -> phosphate + xanthosine  (cytosol)
   Genes: ERR1204035.contigs.RAST.CDS.3274
   Rhea 28533; KEGG R02719; MetaNetX MNXR102029

20. Purine-Nucleoside Phosphorylase (Xanthosine) (PUNP7), EC 2.4.2.-, 2.4.2.1
   phosphate + xanthosine <-> alpha-D-Ribose 1-phosphate + Xanthine  (cytosol)
   Genes: ERR1204035.contigs.RAST.CDS.1405
   Rhea 27641; KEGG R02297; MetaNetX MNXR103349

21. Purine-Nucleoside Phosphorylase (Adenosine) (PUNP1), EC 2.4.2.1
   Adenosine + phosphate <-> Adenine + alpha-D-Ribose 1-phosphate  (cytosol)
   Genes: ERR1204035.contigs.RAST.CDS.1405
   Rhea 27645; KEGG R01561; MetaNetX MNXR103343

22. Nucleoside-Diphosphate Kinase (ATP:GDP) (NDPK1), EC 2.7.4.6
   ATP + GDP <-> ADP + GTP  (cytosol)
   Rhea 27689; KEGG R00330; MetaNetX MNXR96119

23. Nucleoside-Diphosphate Kinase (ATP:UDP) (NDPK2), EC 2.7.4.6
   ATP + UDP <-> ADP + UTP  (cytosol)
   Rhea 25101; KEGG R00156; MetaNetX MNXR101935

24. CTP Synthase (NH3) (CTPS1), EC 6.3.4.2
   ATP + Ammonium + UTP -> ADP + CTP + 2 H+ + phosphate  (cytosol)
   Genes: ERR1204035.contigs.RAST.CDS.1885
   Rhea 16600; KEGG R00571; MetaNetX MNXR96944

25. ribonucleoside-triphosphate reductase (CTP) (RNTR3), EC 1.17.4.2
   CTP + Reduced thioredoxin -> dCTP + H2O + Oxidized thioredoxin  (cytosol)
   Genes: ERR1204035.contigs.RAST.CDS.809
   KEGG R02022; MetaNetX MNXR104076

26. UTPcytidine 5-phosphotransferase (CYTDK4), EC 2.7.1.48
   Cytidine + UTP -> CMP + H+ + UDP  (cytosol)
   Genes: ERR1204035.contigs.RAST.CDS.1733 or ERR1204035.contigs.RAST.CDS.3763
   MetaNetX MNXR73672

27. ribonucleoside-triphosphate reductase (UTP) (RNTR4), EC 1.17.4.2
   Reduced thioredoxin + UTP -> dUTP + H2O + Oxidized thioredoxin  (cytosol)
   Genes: ERR1204035.contigs.RAST.CDS.809
   KEGG R02023; MetaNetX MNXR104079

28. 5-Nucleotidase (dAMP) (NTD6), EC 3.1.3.5, 3.1.3.89
   dAMP(2-) + H2O -> 2-deoxyadenosine + phosphate  (cytosol)
   Genes: ERR1204035.contigs.RAST.CDS.3274
   Rhea 29374; KEGG R02088; MetaNetX MNXR102036

29. Deoxyadenosine Deaminase (DADA), EC 3.5.4.4
   2-deoxyadenosine + H2O + H+ -> Deoxyinosine + Ammonium  (cytosol)
   Genes: ERR1204035.contigs.RAST.CDS.2036
   Rhea 28193; KEGG R02556; MetaNetX MNXR97076

30. 5-Nucleotidase (AMP) (NTD7), EC 3.1.3.5
   AMP + H2O -> Adenosine + phosphate  (cytosol)
   Genes: ERR1204035.contigs.RAST.CDS.3274
   Rhea 29378; KEGG R00183; MetaNetX MNXR102037

31. 5-Nucleotidase (dGMP) (NTD8), EC 3.1.3.5, 3.1.3.89
   dGMP + H2O -> Deoxyguanosine + phosphate  (cytosol)
   Genes: ERR1204035.contigs.RAST.CDS.3274
   Rhea 29382; KEGG R01968; MetaNetX MNXR102038

32. ribonucleoside-triphosphate reductase (ATP) (RNTR1), EC 1.17.4.2
   ATP + Reduced thioredoxin -> dATP + H2O + Oxidized thioredoxin  (cytosol)
   Genes: ERR1204035.contigs.RAST.CDS.809
   KEGG R02014; MetaNetX MNXR104070

33. ribonucleoside-triphosphate reductase (GTP) (RNTR2), EC 1.17.4.2
   GTP + Reduced thioredoxin -> dGTP + H2O + Oxidized thioredoxin  (cytosol)
   Genes: ERR1204035.contigs.RAST.CDS.809
   KEGG R02020; MetaNetX MNXR104073

34. Nucleoside triphosphate tripolyhydrolase (NTPTP1), EC 3.1.5.1
   dGTP + H2O -> Deoxyguanosine + triphosphate(5-)  (cytosol)
   Genes: ERR1204035.contigs.RAST.CDS.2856
   MetaNetX MNXR69563

35. adenylate kinase (Inorganic triphosphate) (ADK2), EC 2.7.4.3
   AMP + triphosphate(5-) <-> ADP + Diphosphate  (cytosol)
   Genes: ERR1204035.contigs.RAST.CDS.2089
   MetaNetX MNXR480

36. Thymidylate Synthase (TMDS), EC 2.1.1.45
   dUMP + 5,10-Methylenetetrahydrofolate -> 7,8-Dihydrofolate + dTMP  (cytosol)
   Genes: ERR1204035.contigs.RAST.CDS.858
   KEGG R02101; MetaNetX MNXR104889

37. DTMP Kinase (DTMPK), EC 2.7.4.12, 2.7.4.13, 2.7.4.9
   ATP + dTMP -> ADP + dTDP  (cytosol)
   Rhea 13520; KEGG R02094; MetaNetX MNXR97804

38. Nucleoside-Diphosphate Kinase (ATP:dTDP) (NDPK4), EC 2.7.4.6
   ATP + dTDP <-> ADP + dTTP  (cytosol)
   Rhea 27685; KEGG R02093; MetaNetX MNXR101937

39. UMP Kinase (UMPK), EC 2.7.4.14, 2.7.4.22, 2.7.4.4
   ATP + UMP <-> ADP + UDP  (cytosol)
   KEGG R00158; MetaNetX MNXR105118

Genes: ERR1204035.contigs.RAST.CDS.2089, ERR1204035.contigs.RAST.CDS.2942, ERR1204035.contigs.RAST.CDS.2678, ERR1204035.contigs.RAST.CDS.1750, ERR1204035.contigs.RAST.CDS.1885, ERR1204035.contigs.RAST.CDS.3763, ERR1204035.contigs.RAST.CDS.1733, ERR1204035.contigs.RAST.CDS.3537, ERR1204035.contigs.RAST.CDS.1847, ERR1204035.contigs.RAST.CDS.2844, ERR1204035.contigs.RAST.CDS.1383, ERR1204035.contigs.RAST.CDS.2171, ERR1204035.contigs.RAST.CDS.2757, ERR1204035.contigs.RAST.CDS.2036, ERR1204035.contigs.RAST.CDS.3488, ERR1204035.contigs.RAST.CDS.730, ERR1204035.contigs.RAST.CDS.1405, ERR1204035.contigs.RAST.CDS.3435, ERR1204035.contigs.RAST.CDS.916, ERR1204035.contigs.RAST.CDS.146, ERR1204035.contigs.RAST.CDS.3274, ERR1204035.contigs.RAST.CDS.2856, ERR1204035.contigs.RAST.CDS.809, ERR1204035.contigs.RAST.CDS.858